Cell cycle - Caulobacter - Ensifer adhaerens Casida A
KEGG pathway eah04112
Organism: Ensifer adhaerens Casida A (Prokaryotes > Bacteria > Alphaproteobacteria > Ensifer)
Derived from the reference map by orthology, which does not show that the pathway is active here.
Class: Cellular Processes > Cell growth and death

## Interactions and regulation (reference wiring, genes placed by orthology)
* FA04_03805 [pleC]/FA04_08245 [pleC] activates FA04_05170 [pleD] by phosphorylation.
* FA04_03805 [pleC]/FA04_08245 [pleC] inhibits FA04_05165 [divK] by dephosphorylation.
* FA04_03805 [pleC]/FA04_08245 [pleC] binds FA04_03685 [divJ].
* FA04_05165 [divK] inhibits FA04_07780 [cckA].
* FA04_07780 [cckA] activates FA04_14415 [chpT] by phosphorylation.
* FA04_14415 [chpT] activates FA04_14405 [ctrA] by phosphorylation.
* FA04_14415 [chpT] inhibits FA04_15280 [cpdR] by phosphorylation.
* FA04_14405 [ctrA] induces expression of FA04_05165 [divK], FA04_10895 [ftsQ], FA04_09570 [ftsZ]/FA04_10885 [ftsZ], FA04_10890 [ftsA], FA04_10935 [ftsW], FA04_10930 [murG], FA04_02815 [ccrM], FA04_18195 [flp]/FA04_18200 [flp] and FA04_05170 [pleD].
* FA04_03685 [divJ] activates FA04_05165 [divK] and FA04_05170 [pleD] by phosphorylation.
* FA04_00005 [dnaA] induces expression of FA04_04275 [dnaB].
* FA04_04950 [lon] inhibits FA04_02815 [ccrM].
* The complex of clpP/FA04_12210 [clpP]/FA04_18580 [clpP] + FA04_04945 [clpX] inhibits FA04_14405 [ctrA].
* The complex of clpP/FA04_12210 [clpP]/FA04_18580 [clpP] + FA04_04945 [clpX] inhibits FA04_15280 [cpdR].

## Genes
* FA04_04950: endopeptidase La [K01338; EC 3.4.21.53]
* clpP (FA04_04940): ATP-dependent Clp protease proteolytic subunit [K01358; EC 3.4.21.92]
* FA04_12210: ATP-dependent Clp protease proteolytic subunit [K01358; EC 3.4.21.92]
* FA04_18580: ATP-dependent Clp protease proteolytic subunit [K01358; EC 3.4.21.92]
* FA04_00005: chromosomal replication initiation protein DnaA [K02313]
* FA04_04275: replicative DNA helicase [K02314; EC 5.6.2.3]
* FA04_05170: PleD family two-component system response regulator [K02488; EC 2.7.7.65]
* FA04_10930: undecaprenyldiphospho-muramoylpentapeptide beta-N-acetylglucosaminyltransferase [K02563; EC 2.4.1.227]
* FA04_18195: pilus assembly protein [K02651]
* FA04_18200: pilus assembly protein [K02651]
* FA04_09570: cell division protein FtsZ [K03531]
* FA04_10885: cell division protein FtsZ [K03531]
* FA04_04945: ATP-dependent protease ATP-binding subunit ClpX [K03544]
* FA04_10935: cell division protein FtsW [K03588; EC 2.4.99.28]
* FA04_10895: cell division protein FtsQ [K03589]
* FA04_10890: cell division protein FtsA [K03590]
* FA04_03805: PAS domain-containing sensor histidine kinase [K07716; EC 2.7.13.3]
* FA04_08245: two-component sensor histidine kinase [K07716; EC 2.7.13.3]
* FA04_03685: two-component sensor histidine kinase [K11357; EC 2.7.13.3]
* FA04_05165: two-component system response regulator [K11443]
* FA04_06340: RIP metalloprotease RseP [K11749; EC 3.4.24.-]
* FA04_02815: modification methylase [K13581; EC 2.1.1.72]
* FA04_14405: DNA-binding response regulator [K13584]
* FA04_07780: hybrid sensor histidine kinase/response regulator [K13587; EC 2.7.13.3]
* FA04_14415: histidine phosphotransferase [K13588]
* FA04_15280: MFS transporter [K13589]
